Tyrosine, Tryptophan, and Phenylalanine Metabolism in Achromobacter xylosoxidans
Subsystem of Achromobacter xylosoxidans GCA_013282235.1 (cristalzucsd/Achromobacter_xylosoxidans), a genome-scale metabolic model of Achromobacter xylosoxidans. It holds 22 reactions and 40 genes.
The model file names no subsystems; reactions are grouped by the subsystem or pathway that their identifiers have in BiGG, VMH, KEGG or MetaCyc, so a group may be only a fragment of its pathway.

1. 3-deoxy-D-arabino-heptulosonate 7-phosphate synthetase (DDPA), EC 2.5.1.54
   Phosphoenolpyruvate + D-Erythrose 4-phosphate + H2O -> Phosphate + 2-Dehydro-3-deoxy-D-arabino-heptonate 7-phosphate  (cytoplasm)
   Genes: G_QKI72124__46__1 [QKI72124.1] or G_QKI73847__46__1 [QKI73847.1]
   Rhea 14718, 14719; KEGG R01826; MetaNetX MNXR97218

2. 3-dehydroquinate synthase (DHQS), EC 4.2.3.4
   2-Dehydro-3-deoxy-D-arabino-heptonate 7-phosphate -> Phosphate + 3-Dehydroquinate  (cytoplasm)
   Genes: G_QKI70458__46__1 [QKI70458.1]
   Rhea 21968, 21970; KEGG R03083; MetaNetX MNXR97447

3. 3-dehydroquinate dehydratase, irreversible (DHQTi), EC 4.2.1.10
   3-Dehydroquinate -> 3-Dehydroshikimate + H2O  (cytoplasm)
   Genes: G_QKI71171__46__1 [QKI71171.1]
   Rhea 21099, 21097; KEGG R03084; MetaNetX MNXR97449

4. Shikimate dehydrogenase (SHK3Dr), EC 1.1.1.25, 1.1.1.282
   H+ + 3-Dehydroshikimate + Nicotinamide adenine dinucleotide phosphate - reduced <-> Shikimate + Nicotinamide adenine dinucleotide phosphate  (cytoplasm)
   Genes: G_QKI71160__46__1 [QKI71160.1] or G_QKI71160__46__1 [QKI71160.1] or G_QKI68929__46__1 [QKI68929.1] or G_QKI70116__46__1 [QKI70116.1]
   Rhea 17739, 17738; KEGG R02413; MetaNetX MNXR104378

5. Shikimate kinase (SHKK), EC 2.7.1.71
   Shikimate + ATP -> H+ + ADP + Shikimate 5-phosphate  (cytoplasm)
   Genes: G_QKI70459__46__1 [QKI70459.1]
   Rhea 13121, 13122; KEGG R02412; MetaNetX MNXR104379

6. 3-phosphoshikimate 1-carboxyvinyltransferase (PSCVT), EC 2.5.1.19
   Phosphoenolpyruvate + Shikimate 5-phosphate <-> Phosphate + 5-O-(1-Carboxyvinyl)-3-phosphoshikimate  (cytoplasm)
   Genes: G_QKI71967__46__1 [QKI71967.1]
   Rhea 21259, 21257; KEGG R03460; MetaNetX MNXR103226

7. Chorismate synthase (CHORS), EC 4.2.3.5
   5-O-(1-Carboxyvinyl)-3-phosphoshikimate -> Phosphate + Chorismate  (cytoplasm)
   Genes: G_QKI72337__46__1 [QKI72337.1]
   Rhea 21020, 21023; KEGG R01714; MetaNetX MNXR96709

8. Anthranilate synthase (ANS), EC 4.1.3.27
   Chorismate + L-Glutamine -> H+ + L-Glutamate + Anthranilate + Pyruvate  (cytoplasm)
   Genes: G_QKI70912__46__1 [QKI70912.1] and (G_QKI70913__46__1 [QKI70913.1] or G_QKI70913__46__1 [QKI70913.1] or G_QKI70913__46__1 [QKI70913.1])
   Rhea 21734, 21733; KEGG R00986; MetaNetX MNXR95843

9. Anthranilate phosphoribosyltransferase (ANPRT), EC 2.4.2.18
   Anthranilate + 5-Phospho-alpha-D-ribose 1-diphosphate -> N-(5-Phospho-D-ribosyl)anthranilate + Diphosphate  (cytoplasm)
   Genes: G_QKI70911__46__1 [QKI70911.1]
   Rhea 11771, 11770; KEGG R01073; MetaNetX MNXR95842

10. Phosphoribosylanthranilate isomerase (irreversible) (PRAIi), EC 5.3.1.24
   N-(5-Phospho-D-ribosyl)anthranilate -> 1-(2-Carboxyphenylamino)-1-deoxy-D-ribulose 5-phosphate  (cytoplasm)
   Genes: G_QKI72352__46__1 [QKI72352.1] or G_QKI72352__46__1 [QKI72352.1]
   Rhea 21543, 21542; KEGG R03509; MetaNetX MNXR103156

11. Indole-3-glycerol-phosphate synthase (IGPS), EC 4.1.1.48
   H+ + 1-(2-Carboxyphenylamino)-1-deoxy-D-ribulose 5-phosphate -> C'-(3-Indolyl)-glycerol 3-phosphate + H2O + CO2  (cytoplasm)
   Genes: G_QKI70910__46__1 [QKI70910.1]
   Rhea 23476, 23479; KEGG R03508; MetaNetX MNXR100814

12. Tryptophan synthase (indoleglycerol phosphate) (TRPS3), EC 4.1.2.8, 4.2.1.20
   C'-(3-Indolyl)-glycerol 3-phosphate -> Glyceraldehyde 3-phosphate + Indole  (cytoplasm)
   Genes: (G_QKI68414__46__1 [QKI68414.1] or G_QKI71809__46__1 [QKI71809.1]) and (G_QKI71810__46__1 [QKI71810.1] or G_QKI68413__46__1 [QKI68413.1])
   Rhea 14082, 14081; KEGG R02340; MetaNetX MNXR99889

13. Tryptophanase (L-tryptophan) (TRPAS2), EC 4.1.99.1
   L-Tryptophan + H2O <-> Ammonium + Indole + Pyruvate  (cytoplasm)
   Genes: G_QKI72015__46__1 [QKI72015.1]
   Rhea 19556, 19553; KEGG R00673; MetaNetX MNXR104941

14. Tryptophan synthase (indole) (TRPS2), EC 4.2.1.122, 4.2.1.20
   L-Serine + Indole -> L-Tryptophan + H2O  (cytoplasm)
   Genes: (G_QKI71809__46__1 [QKI71809.1] or G_QKI68414__46__1 [QKI68414.1]) and (G_QKI71810__46__1 [QKI71810.1] or G_QKI68413__46__1 [QKI68413.1])
   Rhea 26436, 26435; KEGG R00674; MetaNetX MNXR104946

15. Tryptophan synthase (indoleglycerol phosphate) (TRPS1), EC 4.2.1.20
   L-Serine + C'-(3-Indolyl)-glycerol 3-phosphate -> Glyceraldehyde 3-phosphate + L-Tryptophan + H2O  (cytoplasm)
   Genes: (G_QKI71809__46__1 [QKI71809.1] or G_QKI68414__46__1 [QKI68414.1]) and (G_QKI71810__46__1 [QKI71810.1] or G_QKI68413__46__1 [QKI68413.1])
   Rhea 10535, 10533; KEGG R02722; MetaNetX MNXR104343

16. Phenylalanine transaminase (PHETA1), EC 2.6.1.57, 2.6.1.5, 2.6.1.9, 2.6.1.1
   2-Oxoglutarate + L-Phenylalanine <-> Phenylpyruvate + L-Glutamate  (cytoplasm)
   Genes: G_QKI71151__46__1 [QKI71151.1] or G_QKI71588__46__1 [QKI71588.1] or G_QKI72495__46__1 [QKI72495.1] or G_QKI73366__46__1 [QKI73366.1] or G_QKI73410__46__1 [QKI73410.1] or G_QKI69826__46__1 [QKI69826.1] or G_QKI68475__46__1 [QKI68475.1] or G_QKI68717__46__1 [QKI68717.1] or G_QKI68910__46__1 [QKI68910.1] or G_QKI69203__46__1 [QKI69203.1] or G_QKI69203__46__1 [QKI69203.1] or G_QKI70245__46__1 [QKI70245.1] or G_QKI70548__46__1 [QKI70548.1] or G_QKI71965__46__1 [QKI71965.1] or G_QKI68497__46__1 [QKI68497.1] or G_QKI70767__46__1 [QKI70767.1] or G_QKI72306__46__1 [QKI72306.1]
   Rhea 25153, 25155; KEGG R00694; MetaNetX MNXR126234

17. Tyrosine transaminase (TYRTA), EC 2.6.1.57, 2.6.1.5, 2.6.1.9, 2.6.1.1
   2-Oxoglutarate + L-Tyrosine <-> 3-(4-Hydroxyphenyl)pyruvate + L-Glutamate  (cytoplasm)
   Genes: G_QKI68497__46__1 [QKI68497.1] or G_QKI71567__46__1 [QKI71567.1]
   Rhea 15094, 15096; KEGG R00734; MetaNetX MNXR105000

18. Prephenate dehydratase (PPNDH), EC 4.2.1.91, 4.2.1.51
   H+ + Prephenate <-> Phenylpyruvate + H2O + CO2  (cytoplasm)
   Genes: G_QKI68335__46__1 [QKI68335.1]
   Rhea 21648, 21649; KEGG R01373; MetaNetX MNXR126086

19. Chorismate mutase (CHORM), EC 5.4.99.5
   Chorismate -> Prephenate  (cytoplasm)
   Genes: G_QKI71964__46__1 [QKI71964.1]
   Rhea 13897, 13899; KEGG R01715; MetaNetX MNXR96708

20. Prephenate dehydrogenase (PPND), EC 1.3.1.12
   Nicotinamide adenine dinucleotide + Prephenate -> 3-(4-Hydroxyphenyl)pyruvate + Nicotinamide adenine dinucleotide - reduced + CO2  (cytoplasm)
   Genes: G_QKI71966__46__1 [QKI71966.1]
   Rhea 13872, 13870; KEGG R01728; MetaNetX MNXR103121

21. Quinate dehydrogenase (QUINDH), EC 1.1.1.24, 1.1.1.282
   Nicotinamide adenine dinucleotide + Quinate -> 2 H+ + 3-Dehydroquinate + Nicotinamide adenine dinucleotide - reduced  (cytoplasm)
   Genes: G_QKI70116__46__1 [QKI70116.1]
   Rhea 22365, 22367; KEGG R01872; MetaNetX MNXR103398

22. Quinate dehydrogenase (NADP) (QUINDHyi)
   Nicotinamide adenine dinucleotide phosphate + Quinate -> 2 H+ + 3-Dehydroquinate + Nicotinamide adenine dinucleotide phosphate - reduced  (cytoplasm)
   Genes: G_QKI70116__46__1 [QKI70116.1]